iPN730_U (itsamit/Lachancea-kluyveri): Transport, extracellular
Organism: an organism or community that the file does not name
55 reactions and 54 genes.
The model file names no subsystems; reactions are grouped by the subsystem or pathway that their identifiers have in BiGG, VMH, KEGG or MetaCyc, so a group may be only a fragment of its pathway.

reaction | equation | compartment | EC | gene rule | PMID
R_EPISTt_e0: episterol reversible transport | Episterol [extra_organism] ⇌ Episterol [cytosol] | several | - | G_PCCGCIGL_04722 | -
R_NFORTYRt_e0: N N bisformyl dityrosine transport extracellular | N N bisformyl dityrosine [cytosol] ⇌ N N bisformyl dityrosine [extra_organism] | several | - | G_PCCGCIGL_07263 | -
R_G3PCt_e0: glycero 3 phosphocholine transport extracellular to cytosol | Glycerophosphocholine [extra_organism] ⇌ Glycerophosphocholine [cytosol] | several | - | G_PCCGCIGL_05928 | -
R_H2Ot_e0: H2O transport via diffusion | H2O [extra_organism] ⇌ H2O [cytosol] | several | - | G_PCCGCIGL_07376 | -
R_ERGSTt_e0: ergosterol reversible transport | Ergosterol [extra_organism] ⇌ Ergosterol [cytosol] | several | - | G_PCCGCIGL_04722 | -
R_GTHRDt2_e0: glutathione transport | GSH [extra_organism] → GSH [cytosol] | several | - | G_PCCGCIGL_00591 | -
R_ALLTTti_e0: allantoate irreversible uniport | Allantoate [extra_organism] → Allantoate [cytosol] | several | - | G_PCCGCIGL_06496 | -
R_SO4ti_e0: sulfate irreversible uniport | Sulfate [extra_organism] → Sulfate [cytosol] | several | - | G_PCCGCIGL_04643 or G_PCCGCIGL_07720 or G_PCCGCIGL_07720 | -
R_SO3ti_e0: sulfite transport efflux cytosol to extracellular | Sulfite [cytosol] ⇌ Sulfite [extra_organism] | several | - | G_PCCGCIGL_07264 | -
R_NACt_e0: Nicotinic acid transport | Niacin [extra_organism] ⇌ Niacin [cytosol] | several | - | G_PCCGCIGL_06821 | -
R_ATPS_c0: ATPase cytosolic | ATP [cytosol] + H2O [cytosol] → Phosphate [cytosol] + ADP [cytosol] + H plus [extra_organism] | several | 3.6.1.15, 3.6.1.3, 3.6.1.5 | G_PCCGCIGL_03187 or G_PCCGCIGL_08021 | -
R_BTNt2i_e0: Biotin uptake | BIOT [extra_organism] + H plus [extra_organism] → BIOT [cytosol] + H plus [cytosol] | several | - | G_PCCGCIGL_06957 | -
R_PTRCt3i_e0: putrescine transport in via proton antiport irreversible | Putrescine [extra_organism] + H plus [cytosol] → Putrescine [cytosol] + H plus [extra_organism] | several | - | G_PCCGCIGL_07027 or G_PCCGCIGL_08238 | -
R_CHLt2_e0: choline transport via proton symport | Choline [extra_organism] + H plus [extra_organism] → Choline [cytosol] + H plus [cytosol] | several | - | G_PCCGCIGL_00285 | -
R_GLNt2r_e0: L glutamine reversible transport via proton symport | L_Glutamine [extra_organism] + H plus [extra_organism] ⇌ L_Glutamine [cytosol] + H plus [cytosol] | several | - | G_PCCGCIGL_06394 or G_PCCGCIGL_02805 or G_PCCGCIGL_01675 | -
R_PROt2r_e0: L proline reversible transport via proton symport | L_Proline [extra_organism] + H plus [extra_organism] ⇌ L_Proline [cytosol] + H plus [cytosol] | several | - | G_PCCGCIGL_02805 or G_PCCGCIGL_01423 | -
R_NAt3_1_e0: sodium proton antiporter HNA is 11 | Na plus [cytosol] + H plus [extra_organism] ⇌ Na plus [extra_organism] + H plus [cytosol] | several | - | G_PCCGCIGL_07616 | -
R_GLYt2r_e0: glycine reversible transport via proton symport | Glycine [extra_organism] + H plus [extra_organism] ⇌ Glycine [cytosol] + H plus [cytosol] | several | - | G_PCCGCIGL_06394 or G_PCCGCIGL_02805 or G_PCCGCIGL_01423 | -
R_ABUTt2r_e0: 4 aminobutyrate reversible transport in via proton symport | GABA [extra_organism] + H plus [extra_organism] ⇌ GABA [cytosol] + H plus [cytosol] | several | - | G_PCCGCIGL_01423 or G_PCCGCIGL_06410 | -
R_8AONNt2_e0: 8 Amino 7 oxononanoate reversible transport via proton symport | 8 Amino 7 oxononanoate [extra_organism] + H plus [extra_organism] ⇌ 8 Amino 7 oxononanoate [cytosol] + H plus [cytosol] | several | - | G_PCCGCIGL_07406 | -
R_ARGt2r_e0: L arganine reversible transport via proton symport | L_Arginine [extra_organism] + H plus [extra_organism] ⇌ L_Arginine [cytosol] + H plus [cytosol] | several | - | G_PCCGCIGL_02805 or G_PCCGCIGL_01751 | -
R_ORNt2r_e0: orntithine reversible transport in via proton symport | 2,5-Diaminopentanoate [extra_organism] + H plus [extra_organism] ⇌ 2,5-Diaminopentanoate [cytosol] + H plus [cytosol] | several | - | G_PCCGCIGL_02805 or G_PCCGCIGL_01751 | -
R_SPRMt2i_e0: spermine transport via proton antiport irreversible | Spermine [extra_organism] + H plus [cytosol] → Spermine [cytosol] + H plus [extra_organism] | several | - | G_PCCGCIGL_07027 or G_PCCGCIGL_04610 or G_PCCGCIGL_04610 or G_PCCGCIGL_08238 | -
R_AMETt2_e0: S adenosyl L methionine transport in via proton symport | S Adenosyl L methionine [extra_organism] + H plus [extra_organism] → S Adenosyl L methionine [cytosol] + H plus [cytosol] | several | - | G_PCCGCIGL_02773 | -
R_L_LACt2r_e0: L lactate reversible transport via proton symport | L_Lactate [extra_organism] + H plus [extra_organism] ⇌ L_Lactate [cytosol] + H plus [cytosol] | several | - | G_PCCGCIGL_06399 | -
R_CYSt2r_e0: L cysteine reversible transport via proton symport | L_Cysteine [extra_organism] + H plus [extra_organism] ⇌ L_Cysteine [cytosol] + H plus [cytosol] | several | - | G_PCCGCIGL_02704 or G_PCCGCIGL_02701 or G_PCCGCIGL_02805 | -
R_D_LACt2_e0: D lactate transport via proton symport | D_Lactate [extra_organism] + H plus [extra_organism] ⇌ D_Lactate [cytosol] + H plus [cytosol] | several | - | G_PCCGCIGL_06399 | -
R_SPMDt3i_e0: spermidine transport in via proton antiport | Spermidine [extra_organism] + H plus [cytosol] → Spermidine [cytosol] + H plus [extra_organism] | several | - | G_PCCGCIGL_07027 or G_PCCGCIGL_08238 | -
R_URIt2_e0: uridine transport in via proton symport | Uridine [extra_organism] + H plus [extra_organism] → Uridine [cytosol] + H plus [cytosol] | several | - | G_PCCGCIGL_01363 or G_PCCGCIGL_06921 | -
R_LYSt2r_e0: L lysine reversible transport via proton symport | L_Lysine [extra_organism] + H plus [extra_organism] ⇌ L_Lysine [cytosol] + H plus [cytosol] | several | - | G_PCCGCIGL_01753 or G_PCCGCIGL_02805 | -
R_PIt2r_e0: phosphate reversible transport via symport | Phosphate [extra_organism] + H plus [extra_organism] ⇌ Phosphate [cytosol] + H plus [cytosol] | several | - | G_PCCGCIGL_02573 or G_PCCGCIGL_01855 or G_PCCGCIGL_00124 or G_PCCGCIGL_02512 | -
R_PNTOt2_e0: Pantothenate reversible transport via proton symport | PAN [extra_organism] + H plus [extra_organism] ⇌ PAN [cytosol] + H plus [cytosol] | several | - | G_PCCGCIGL_01886 | -
R_GUAt2r_e0: guanine reversible transport via proton symport | Guanine [extra_organism] + H plus [extra_organism] ⇌ Guanine [cytosol] + H plus [cytosol] | several | - | G_PCCGCIGL_04968 or G_PCCGCIGL_08193 | -
R_ALAt2r_e0: L alanine reversible transport via proton symport | L_Alanine [extra_organism] + H plus [extra_organism] ⇌ L_Alanine [cytosol] + H plus [cytosol] | several | - | G_PCCGCIGL_06394 or G_PCCGCIGL_02805 or G_PCCGCIGL_01423 or G_PCCGCIGL_01675 | -
R_UREA2t2_e0: urea reversible transport via proton symport 2 H | Urea [extra_organism] + 2 H plus [extra_organism] ⇌ Urea [cytosol] + 2 H plus [cytosol] | several | - | G_PCCGCIGL_00637 | -
R_PYRt2_e0: pyruvate transport in via proton symport | Pyruvate [extra_organism] + H plus [extra_organism] → Pyruvate [cytosol] + H plus [cytosol] | several | - | G_PCCGCIGL_06399 | -
R_MALTt2_e0: maltose transport in via proton symport | Maltose [extra_organism] + H plus [extra_organism] → Maltose [cytosol] + H plus [cytosol] | several | - | G_PCCGCIGL_00344 | -
R_FRUt2_e0: D fructose transport in via proton symport | D_Fructose [extra_organism] + H plus [extra_organism] → D_Fructose [cytosol] + H plus [cytosol] | several | - | G_PCCGCIGL_05947 or G_PCCGCIGL_05947 or G_PCCGCIGL_01555 or G_PCCGCIGL_05944 or G_PCCGCIGL_06692 | -
R_5AOPt2_e0: 5 Aminolevulinate transport in via proton symport | 5_Aminolevulinate [extra_organism] + H plus [extra_organism] → 5_Aminolevulinate [cytosol] + H plus [cytosol] | several | - | G_PCCGCIGL_06410 | -
R_GLYCt2_e0: glycerol transport via symport | Glycerol [extra_organism] + H plus [extra_organism] → Glycerol [cytosol] + H plus [cytosol] | several | - | G_PCCGCIGL_00311 | -
R_GLYCt_e0: glycerol transport via channel | Glycerol [cytosol] ⇌ Glycerol [extra_organism] | several | - | G_PCCGCIGL_08266 | -
R_MANt2_e0: D mannose transport in via proton symport | D_Mannose [extra_organism] + H plus [extra_organism] → D_Mannose [cytosol] + H plus [cytosol] | several | - | G_PCCGCIGL_05947 or G_PCCGCIGL_05947 or G_PCCGCIGL_01555 or G_PCCGCIGL_05944 or G_PCCGCIGL_06692 | -
R_ADEt2_e0: adenine transport in via proton symport | Adenine [extra_organism] + H plus [extra_organism] → Adenine [cytosol] + H plus [cytosol] | several | - | G_PCCGCIGL_04968 or G_PCCGCIGL_08193 | -
R_LANOSTt_e0: lanosterol reversible transport | Lanosterol [extra_organism] ⇌ Lanosterol [cytosol] | several | - | G_PCCGCIGL_04722 | -
R_GLCt1_e0: glucose transport uniport | D_Glucose [extra_organism] → D_Glucose [cytosol] | several | - | G_PCCGCIGL_01508 or G_PCCGCIGL_06628 or G_PCCGCIGL_05947 or G_PCCGCIGL_05947 or G_PCCGCIGL_01555 or G_PCCGCIGL_05944 or G_PCCGCIGL_06692 | -
R_ZYMSTt_e0: zymosterol reversible transport | Zymosterol [extra_organism] ⇌ Zymosterol [cytosol] | several | - | G_PCCGCIGL_04722 | -
R_FE2t_e0: iron II transport | Fe2 plus [extra_organism] ⇌ Fe2 plus [cytosol] | several | - | G_PCCGCIGL_00725 | -
R_G3PIt_e0: glycero 3 phospho 1 inositol transport extracellular to cytosol | sn glycero 3 Phospho 1 inositol [extra_organism] ⇌ sn glycero 3 Phospho 1 inositol [cytosol] | several | - | G_PCCGCIGL_05928 | -
R_NH4t_e0: ammonia reversible transport | Ammonia [extra_organism] ⇌ NH4 plus [cytosol] | several | - | G_PCCGCIGL_04265 or G_PCCGCIGL_04662 | -
R_NH4ti_e0: ammonia transport efflux cytosol to extracellular | NH4 plus [cytosol] ⇌ Ammonia [extra_organism] | several | - | G_PCCGCIGL_05683 | -
R_CRNt_e0: L carnitine reversible transport | Carnitine [extra_organism] ⇌ Carnitine [cytosol] | several | - | G_PCCGCIGL_01285 | -
R_FECOSTt_e0: fecosterol reversible transport | Fecosterol [extra_organism] ⇌ Fecosterol [cytosol] | several | - | G_PCCGCIGL_04722 | -
CO2t: CO2 transporter via diffusion | CO2 [extra_organism] ⇌ CO2 [cytosol] | several | - | - | -
O2t: o2 transport diffusion | O2 [extra_organism] ⇌ O2 [cytosol] | several | - | - | -
XYLt: Xylose transporter | Xylose [extra_organism] → Xylose [cytosol] | several | - | - | -

Genes: G_PCCGCIGL_07027, G_PCCGCIGL_08238, G_PCCGCIGL_04722, G_PCCGCIGL_06957, G_PCCGCIGL_00285, G_PCCGCIGL_02773, G_PCCGCIGL_01363, G_PCCGCIGL_06921, G_PCCGCIGL_06399, G_PCCGCIGL_07263, G_PCCGCIGL_06394, G_PCCGCIGL_02805, G_PCCGCIGL_01675, G_PCCGCIGL_05928, G_PCCGCIGL_07376, G_PCCGCIGL_01423, G_PCCGCIGL_00344, G_PCCGCIGL_05947, G_PCCGCIGL_01555, G_PCCGCIGL_05944, G_PCCGCIGL_06692, G_PCCGCIGL_07616, G_PCCGCIGL_00591, G_PCCGCIGL_06496, G_PCCGCIGL_06410, G_PCCGCIGL_07406, G_PCCGCIGL_01751, G_PCCGCIGL_04643, G_PCCGCIGL_07720, G_PCCGCIGL_00311, G_PCCGCIGL_07264, G_PCCGCIGL_04610, G_PCCGCIGL_06821, G_PCCGCIGL_03187, G_PCCGCIGL_08021, G_PCCGCIGL_08266, G_PCCGCIGL_01508, G_PCCGCIGL_06628, G_PCCGCIGL_05683, G_PCCGCIGL_00725, G_PCCGCIGL_02704, G_PCCGCIGL_02701, G_PCCGCIGL_04265, G_PCCGCIGL_04662, G_PCCGCIGL_01285, G_PCCGCIGL_01753, G_PCCGCIGL_02573, G_PCCGCIGL_01855, G_PCCGCIGL_00124, G_PCCGCIGL_02512, G_PCCGCIGL_04968, G_PCCGCIGL_08193, G_PCCGCIGL_01886, G_PCCGCIGL_00637